Pathway: Propanoate metabolism - Helicobacter pylori Rif2
KEGG pathway hei00640
Organism: Helicobacter pylori Rif2 (Prokaryotes > Bacteria > Campylobacterota > Helicobacter)
Derived from the reference map by orthology, which does not show that the pathway is active here.
Class: Metabolism > Carbohydrate metabolism

Reactions
(Z)-But-2-ene-1,2,3-tricarboxylate <=> (2S,3R)-3-Hydroxybutane-1,2,3-tricarboxylate. (2S,3R)-3-Hydroxybutane-1,2,3-tricarboxylate <=> (Z)-But-2-ene-1,2,3-tricarboxylate + H2O (R04425, EC 4.2.1.99). Catalysed by aconitate hydratase 2 / 2-methylisocitrate dehydratase: C730_04010.
Propanoyl-CoA <=> Propionyladenylate. Propionyladenylate + CoA <=> AMP + Propanoyl-CoA (R00926, EC 6.2.1.1). Catalysed by acetyl-CoA synthetase: C730_05405.
Propionyladenylate <=> Propanoate. ATP + Propanoate <=> Diphosphate + Propionyladenylate (R01354, EC 6.2.1.1). Catalysed by acetyl-CoA synthetase: C730_05405.
Propanoyl-CoA => 2-Oxobutanoate. 2 Oxidized ferredoxin + 2-Oxobutanoate + CoA <=> 2 Reduced ferredoxin + Propanoyl-CoA + CO2 + 2 H+ (R01199, EC 1.2.7.1). Catalysed by pyruvate ferredoxin oxidoreductase alpha subunit: porA (C730_05725); pyruvate ferredoxin oxidoreductase beta subunit: C730_05730; pyruvate ferredoxin oxidoreductase delta subunit: porD (C730_05720); pyruvate ferredoxin oxidoreductase gamma subunit: C730_05715.
Propanoate <=> Propanoyl phosphate. ATP + Propanoate <=> ADP + Propanoyl phosphate (R01353, EC 2.7.2.1). Catalysed by acetate kinase: C730_04645.
Acetyl-CoA => Malonyl-CoA. ATP + Acetyl-CoA + HCO3- <=> ADP + Orthophosphate + Malonyl-CoA (R00742, EC 6.4.1.2). Catalysed by acetyl-CoA carboxylase, biotin carboxylase subunit: C730_01880; acetyl-CoA carboxylase carboxyl transferase subunit alpha: C730_02875; acetyl-CoA carboxylase carboxyl transferase subunit beta: C730_04895; acetyl-CoA carboxylase biotin carboxyl carrier protein: C730_01885.

Compounds on the reference map, across all species
Acetyl-CoA; Oxaloacetate; Succinate; Thiamin diphosphate; Malonyl-CoA; Succinyl-CoA; beta-Alanine; Propanoyl-CoA; 2-Oxobutanoate; Glycerone phosphate; Propanoate; (S)-Lactate; 3-Oxopropanoate; (S)-Lactaldehyde; Propanal; Acrylic acid; Methylglyoxal; Propane-1,2-diol; (S)-Methylmalonyl-CoA; Propynoate; Lactoyl-CoA; Propenoyl-CoA; 3-Hydroxypropanoate; (R)-Methylmalonyl-CoA; Methylmalonate; 2-Methylcitrate; beta-Alanyl-CoA; Propanoyl phosphate; (Z)-But-2-ene-1,2,3-tricarboxylate; (2S,3R)-3-Hydroxybutane-1,2,3-tricarboxylate; Hydroxyacetone; 3-Hydroxypropionyl-CoA; Propane-1-ol; Propionyladenylate; 2-Hydroxybutanoic acid; 3-Oxopropionyl-CoA; (S)-Methylmalonate semialdehyde; Enzyme N6-(lipoyl)lysine; Enzyme N6-(dihydrolipoyl)lysine; 2-(alpha-Hydroxypropyl)thiamine diphosphate; Enzyme N6-(S-propyldihydrolipoyl)lysine; 2-Methyl-trans-aconitate

Related pathways
Glycolysis / Gluconeogenesis; Citrate cycle (TCA cycle); Glycine, serine and threonine metabolism; Cysteine and methionine metabolism; Valine, leucine and isoleucine degradation; beta-Alanine metabolism; Pyruvate metabolism; Pantothenate and CoA biosynthesis
